Lactobacillus fermentum strain 39 (Tjmoutinho/Lactobacillus): Fructose and mannose metabolism
Organism: Limosilactobacillus fermentum
5 reactions and 6 genes.
The model file names no subsystems; reactions are grouped by the subsystem or pathway that their identifiers have in BiGG, VMH, KEGG or MetaCyc, so a group may be only a fragment of its pathway.

reaction | equation | compartment | EC | gene rule | PMID
rxn00780_c: ATP:D-glyceraldehyde 3-phosphotransferase | ATP + D-Glyceraldehyde ⇌ ADP + H+ + Glyceraldehyde3-phosphate | cytosol | 2.7.1.28 | 1613__SBML_DOT-SBML_DOT__peg_._1356 | -
rxn00634_c: D-Glucitol:NAD+ 2-oxidoreductase | NAD + Sorbitol ⇌ NADH + H+ + D-Fructose | cytosol | 1.1.1.124, 1.1.1.138, 1.1.1.14 | 1613__SBML_DOT-SBML_DOT__peg_._363 or 1613__SBML_DOT-SBML_DOT__peg_._364 | -
rxn00627_c: ATP:D-fructose 1-phosphotransferase | ATP + D-Fructose ⇌ ADP + H+ + D-fructose-1-phosphate | cytosol | 2.7.1.3 | 1613__SBML_DOT-SBML_DOT__peg_._1010 | -
rxn01492_c: ATP:D-fructose-1-phosphate 6-phosphotransferase | ATP + D-fructose-1-phosphate ⇌ ADP + H+ + D-fructose-1,6-bisphosphate | cytosol | 2.7.1.56 | 1613__SBML_DOT-SBML_DOT__peg_._1860 | -
rxn01621_c: L-Rhamnulose-1-phosphate lactaldehyde-lyase | L-Rhamnulose 1-phosphate ⇌ Glycerone-phosphate + L-Lactaldehyde | cytosol | 4.1.2.19 | 1613__SBML_DOT-SBML_DOT__peg_._837 | -

Genes: 1613__SBML_DOT-SBML_DOT__peg_._1356, 1613__SBML_DOT-SBML_DOT__peg_._1860, 1613__SBML_DOT-SBML_DOT__peg_._1010, 1613__SBML_DOT-SBML_DOT__peg_._363, 1613__SBML_DOT-SBML_DOT__peg_._364, 1613__SBML_DOT-SBML_DOT__peg_._837